iCre1355_mixo (pramotec/GSMN_chlamy): Transport, glyoxysome
Organism: Chlamydomonas reinhardtii
32 reactions and 29 genes.

- 2-Phosphoglycolate [glyoxysome] <=> 2-Phosphoglycolate [cytosol]. 2-Phosphoglycolate transport via passive diffusion, glyoxysomal, no gene assigned.
- 3-Phospho-D-glycerate [glyoxysome] <=> 3-Phospho-D-glycerate [cytosol]. 3-Phospho-D-glycerate transport, glycosome to cytosol, no gene assigned.
- Acetyl-CoA [cytosol] + Coenzyme A [glyoxysome] <=> Acetyl-CoA [glyoxysome] + Coenzyme A [cytosol]. Acetyl-CoA:CoA antiporter, glyoxysomal, encoded by Cre07.g339554.t1.2.
- L-Asparagine [cytosol] + H+ [cytosol] <=> L-Asparagine [glyoxysome] + 2 H+ [glyoxysome]. Asparagine/H+ symporter, glyoxysomal, encoded by Cre03.g168550.t1.1.
- L-Aspartate [glyoxysome] + H+ [glyoxysome] <=> L-Aspartate [cytosol] + H+ [cytosol]. Amino acid transporter (asp-L), glyoxysomal, encoded by Cre06.g264450.t1.2.
- Citrate [cytosol] <=> Citrate [glyoxysome]. citrate transport, glyoxysome, no gene assigned.
- CO2 [cytosol] <=> CO2 [glyoxysome]. CO2 peroxisomal transport, no gene assigned.
- Coenzyme A [cytosol] + H+ [cytosol] <=> Coenzyme A [glyoxysome] + H+ [glyoxysome]. CoA transport, glyxosyome, no gene assigned.
- Glyoxylate [cytosol] <=> Glyoxylate [glyoxysome]. glyoxylate transport, peroxisomal, no gene assigned.
- H2O [cytosol] <=> H2O [glyoxysome]. H2O transport, peroxisomal, encoded by Cre12.g549300.t1.2 or Cre17.g711250.t1.2.
- H+ [cytosol] + Nicotinamide adenine dinucleotide - reduced [cytosol] <=> H+ [glyoxysome] + Nicotinamide adenine dinucleotide - reduced [glyoxysome]. NADH transport, glyoxysome, no gene assigned.
- Nicotinamide adenine dinucleotide [glyoxysome] <=> Nicotinamide adenine dinucleotide [cytosol]. nad transport, glycosomal, no gene assigned.
- Ammonium [cytosol] <=> Ammonium [glyoxysome]. Ammonium transporter, glyoxysomal, encoded by Cre13.g569850.t1.2 or Cre02.g111050.t1.1 or (Cre03.g159254.t1.2 or Cre03.g159254.t2.1) or Cre07.g355650.t1.1 or Cre09.g400750.t1.2 or Cre14.g629920.t1.1 or Cre06.g293051.t1.1 or (Cre12.g531000.t1.2 or Cre12.g531000.t2.1).
- O2 [cytosol] <=> O2 [glyoxysome]. O2 transport glycosome, no gene assigned.
- H+ [cytosol] + Phosphate [cytosol] <=> H+ [glyoxysome] + Phosphate [glyoxysome]. phosphate peroxisomal transport via proton symport, encoded by Cre16.g686750.t1.2 or Cre16.g686850.t1.2 or Cre02.g075050.t1.2.
- 10-Formyltetrahydrofolate [cytosol] <=> 10-Formyltetrahydrofolate [glyoxysome]. 10-Formyltetrahydrofolate glyoxysomal transport via diffusion, no gene assigned.
- Acetoacetate [cytosol] <=> Acetoacetate [glyoxysome]. Acetoacetate transport via diffusion, glyoxysome, no gene assigned.
- Acetaldehyde [cytosol] <=> Acetaldehyde [glyoxysome]. acetaldehyde transport via diffusion, glyoxysome, no gene assigned.
- L-Alanine [cytosol] + Sodium [cytosol] <=> L-Alanine [glyoxysome] + Sodium [glyoxysome]. Neutral amino acid transporter (ala-L), glyoxysomal, encoded by Cre02.g112000.t1.1.
- L-Alanine [cytosol] + H+ [cytosol] <=> L-Alanine [glyoxysome] + H+ [glyoxysome]. Amino acid transporter (ala-L), glyoxysomal, encoded by (Cre01.g041050.t1.1 or Cre01.g041050.t2.1) or Cre07.g329050.t1.2.
- Ethanol [cytosol] <=> Ethanol [glyoxysome]. ethanol transport via diffusion, glyoxysome, no gene assigned.
- Flavin adenine dinucleotide reduced [cytosol] <=> Flavin adenine dinucleotide reduced [glyoxysome]. FADH2 transport, glyoxysome, no gene assigned.
- Flavin adenine dinucleotide oxidized [cytosol] <=> Flavin adenine dinucleotide oxidized [glyoxysome]. FAD transport by free diffusion, glyoxysome, no gene assigned.
- Glycolate [cytosol] <=> Glycolate [glyoxysome]. glycolate transport, glyoxysome, no gene assigned.
- Glycine [cytosol] + H+ [cytosol] <=> Glycine [glyoxysome] + H+ [glyoxysome]. Amino acid transporter (gly), glyoxysomal, encoded by (Cre01.g041050.t1.1 or Cre01.g041050.t2.1) or Cre07.g329050.t1.2.
- Hydrogen peroxide [cytosol] <=> Hydrogen peroxide [glyoxysome]. hydrogen peroxide transport via diffusion, glyoxysome, no gene assigned.
- 5,10-Methenyltetrahydrofolate [cytosol] <=> 5,10-Methenyltetrahydrofolate [glyoxysome] + H+ [glyoxysome]. 5,10-Methenyltetrahydrofolate uptake carrier, glyoxysome, encoded by Cre01.g007737.t1.1.
- Nicotinamide adenine dinucleotide phosphate - reduced [cytosol] <=> Nicotinamide adenine dinucleotide phosphate - reduced [glyoxysome]. NADPH transport, glyoxysome, no gene assigned.
- Nicotinamide adenine dinucleotide phosphate [cytosol] <=> Nicotinamide adenine dinucleotide phosphate [glyoxysome]. NADP transport, glyoxysome, no gene assigned.
- Palmitoyl-CoA (n-C16:0CoA) [cytosol] + ATP [cytosol] + H2O [cytosol] => Palmitoyl-CoA (n-C16:0CoA) [glyoxysome] + ADP [cytosol] + Phosphate [cytosol] + H+ [cytosol]. fatty acyl-CoA peroxisomal transport via ABC system (16:0), encoded by Cre15.g637761.t1.2 or Cre15.g637761.t2.1 or Cre15.g637761.t3.1.
- Butanoyl-CoA [glyoxysome] + ATP [cytosol] + H2O [cytosol] => Butanoyl-CoA [cytosol] + ADP [cytosol] + Phosphate [cytosol] + H+ [cytosol]. fatty acyl-CoA peroxisomal transport via ABC system (4:0), no gene assigned.
- Formate [glyoxysome] + H+ [glyoxysome] => Formate [cytosol] + H+ [cytosol]. formate transport out via proton symport, glyoxysomal, encoded by Cre01.g012050.t1.2 or Cre04.g217915.t1.1 or Cre07.g335600.t1.2.